Rhodopseudomonas palustris CGA009 (jmcamza/biotech-strains-gems): Glycine, serine, alanine, and threonine metabolism
Organism: Rhodopseudomonas palustris CGA009
3 reactions and 5 genes.
The model file names no subsystems; reactions are grouped by the subsystem or pathway that their identifiers have in BiGG, VMH, KEGG or MetaCyc, so a group may be only a fragment of its pathway.

1. HSDx, EC 1.1.1.3
   L-Homoserine + Nicotinamide adenine dinucleotide <=> L-Aspartate 4-semialdehyde + H+ + Nicotinamide adenine dinucleotide - reduced  (cytosol)
   Genes: I8G32_RS12850

2. L-allo-Threonine Aldolase, EC 4.1.2.5
   L-Allo-threonine => Acetaldehyde + Glycine  (cytosol)
   Genes: I8G32_RS08105 or I8G32_RS12135 or glyA or I8G32_RS14380

3. Threonine aldolase, EC 4.1.2.5
   L-Threonine => Acetaldehyde + Glycine  (cytosol)
   Genes: I8G32_RS08105 or I8G32_RS12135 or glyA or I8G32_RS14380

Genes: I8G32_RS12850, I8G32_RS08105, I8G32_RS12135, glyA, I8G32_RS14380